One subsystem of Finegoldia magna ATCC 29328 (cgj-tang/MAMBO_MCMC_run), a genome-scale metabolic model of Finegoldia magna ATCC 29328: 28 reactions and 14 genes.
The model file names no subsystems; reactions are grouped by the subsystem or pathway that their identifiers have in BiGG, VMH, KEGG or MetaCyc, so a group may be only a fragment of its pathway.

reaction | equation | compartment | EC | gene rule | PMID
3-oxoacyl-[acyl-carrier-protein] reductase (n-C10:0) | 3-Oxodecanoyl-[acyl-carrier protein] + H+ + NADPH <=> (R)-3-Hydroxydecanoyl-[acyl-carrier protein] + NADP+ | cytosol | 1.1.1.100 | g.927.peg.421 | -
3-oxoacyl-[acyl-carrier-protein] reductase (n-C12:0) | 3-Oxododecanoyl-[acyl-carrier protein] + H+ + NADPH <=> (R)-3-Hydroxydodecanoyl-[acyl-carrier protein] + NADP+ | cytosol | 1.1.1.100 | g.927.peg.421 | -
3-oxoacyl-[acyl-carrier-protein] reductase (n-C14:0) | 3-Oxotetradecanoyl-[acyl-carrier protein] + H+ + NADPH <=> (R)-3-Hydroxytetradecanoyl-[acyl-carrier protein] + NADP+ | cytosol | 1.1.1.100 | g.927.peg.421 | -
3-oxoacyl-[acyl-carrier-protein] reductase (n-C16:0) | 3-Oxohexadecanoyl-[acyl-carrier protein] + H+ + NADPH <=> R-3-hydroxypalmitoyl-[acyl-carrier protein] + NADP+ | cytosol | 1.1.1.100 | g.927.peg.421 | -
3-oxoacyl-[acyl-carrier-protein] reductase (n-C18:0) | 3-Oxooctadecanoyl-[acyl-carrier protein] + H+ + NADPH <=> (R)-3-Hydroxyoctadecanoyl-[acyl-carrier protein] + NADP+ | cytosol | 1.1.1.100 | g.927.peg.421 | -
3-oxoacyl-[acyl-carrier-protein] reductase (n-C4:0) | Acetoacetyl-ACP + H+ + NADPH <=> (3R)-3-Hydroxyacyl-[acyl-carrier protein] + NADP+ | cytosol | 1.1.1.100 | g.927.peg.421 | -
3-oxoacyl-[acyl-carrier-protein] reductase (n-C6:0) | 3-Oxohexanoyl-[acyl-carrier protein] + H+ + NADPH <=> (R)-3-Hydroxyhexanoyl-[acyl-carrier protein] + NADP+ | cytosol | 1.1.1.100 | g.927.peg.421 | -
3-oxoacyl-[acyl-carrier-protein] reductase (n-C8:0) | 3-Oxooctanoyl-[acyl-carrier protein] + H+ + NADPH <=> (R)-3-Hydroxyoctanoyl-[acyl-carrier protein] + NADP+ | cytosol | 1.1.1.100 | g.927.peg.421 | -
acyl-[acyl-carrier-protein] synthetase  (n-C12:0) | acyl carrier protein + ATP + laurate => AMP + Dodecanoyl-ACP (n-C12:0ACP) + Diphosphate | cytosol | 6.2.1.20 | - | -
enoyl-[acyl-carrier-protein] reductase (NADH) (n-C12:1) | H+ + NADH + trans-3-cis-5-dodecenoyl-[acyl-carrier protein] => cis-dodec-5-enoyl-[acyl-carrier protein] (n-C12:1) + NAD+ | cytosol | 1.3.1.9 | - | -
enoyl-[acyl-carrier-protein] reductase (NADH) (n-C16:1) | H+ + NADH + trans-3-cis-9-palmitoleoyl-[acyl-carrier protein] => cis-hexadec-9-enoyl-[acyl-carrier protein] (n-C16:1) + NAD+ | cytosol | 1.3.1.9 | - | -
enoyl-[acyl-carrier-protein] reductase (NADH) (n-C18:1) | H+ + NADH + trans-3-cis-11-vacceoyl-[acyl-carrier protein] => NAD+ + cis-octadec-11-enoyl-[acyl-carrier protein] (n-C18:1) | cytosol | 1.3.1.9 | - | -
Ethanolamine ammonia-lyase | etha => acetaldehyde + Ammonium | cytosol | 4.3.1.7 | g.927.peg.553 | -
glucosamine-1-phosphate N-acetyltransferase | Acetyl-CoA + D-Glucosamine 1-phosphate => N-Acetyl-D-glucosamine 1-phosphate + CoA + H+ | cytosol | 2.3.1.157 | 334413.6.peg.681 | -
UDP-N-acetylglucosamine diphosphorylase | N-Acetyl-D-glucosamine 1-phosphate + H+ + UTP => Diphosphate + UDP-N-acetyl-alpha-D-glucosamine(2-) | cytosol | 2.7.7.23 | 334413.6.peg.681 | -
UDP-N-acetylglucosamine:undecaprenylphosphate N-acetylglucosamine -1-phosphate transferase | UDP-N-acetyl-alpha-D-glucosamine(2-) + Undecaprenyl phosphate => UMP + Undecaprenyl diphospho N-acetyl-glucosamine | cytosol | 2.7.8.33 | Unknown | -
UDP-N-acetylglucosamine 2-epimerase | UDP-N-acetyl-alpha-D-glucosamine(2-) <=> UDP-N-acetyl-D-mannosamine | cytosol | 5.1.3.14 | g.927.peg.1624 | -
UDP-N-acetylglucosamine-N-acetylmuramyl-(pentapeptide)pyrophosphoryl-undecaprenol N-acetylglucosamine transferase | UDP-N-acetyl-alpha-D-glucosamine(2-) + Undecaprenyl-diphospho-N-acetylmuramoyl-L-alanyl-D-glutamyl-meso-2,6-diaminopimeloyl-D-alanyl-D-alanine => H+ + Undecaprenyl-diphospho-N-acetylmuramoyl-(N-acetylglucosamine)-L-ala-D-glu-meso-2,6-diaminopimeloyl-D-ala-D-ala + UDP | cytosol | 2.4.1.227 | g.927.peg.1718 | -
glutamine-fructose-6-phosphate transaminase | D-Fructose 6-phosphate + L-glutamine => D-Glucosamine 6-phosphate + L-glutamate(1-) | cytosol | 2.6.1.16 | 334413.6.peg.1419 | -
phosphoglucosamine mutase | D-Glucosamine 1-phosphate <=> D-Glucosamine 6-phosphate | cytosol | 5.4.2.10 | 334413.6.peg.1426 | -
glutamate racemase | D-Glutamate <=> L-glutamate(1-) | cytosol | 5.1.1.3 | 334413.6.peg.758 | -
UDP-N-acetylenolpyruvoylglucosamine reductase | H+ + NADPH + UDP-N-acetyl-3-O-(1-carboxyvinyl)-D-glucosamine => NADP+ + UDP-N-acetylmuramate | cytosol | 1.1.1.158 | g.927.peg.383 | -
UDP-N-acetylmuramoyl-L-alanine synthetase | L-alanine + ATP + UDP-N-acetylmuramate => ADP + H+ + phosphate + UDP-N-acetylmuramoyl-L-alanine | cytosol | 6.3.2.8 | g.927.peg.1186 | -
UDP-N-acetylmuramoyl-L-alanyl-D-glutamate synthetase | ATP + D-Glutamate + UDP-N-acetylmuramoyl-L-alanine => ADP + H+ + phosphate + UDP-N-acetylmuramoyl-L-alanyl-D-glutamate | cytosol | 6.3.2.9 | g.927.peg.1056 | -
UDP-N-acetylmuramoyl-L-alanyl-D-glutamyl-meso-2,6-diaminopimelate synthetase | meso-2,6-Diaminoheptanedioate + ATP + UDP-N-acetylmuramoyl-L-alanyl-D-glutamate => ADP + H+ + phosphate + UDP-N-acetylmuramoyl-L-alanyl-D-gamma-glutamyl-meso-2,6-diaminopimelate | cytosol | 6.3.2.13 | Unknown | -
UDP-N-acetylmuramoyl-L-alanyl-D-glutamyl-meso-2,6-diaminopimeloyl-D-alanyl-D-alanine synthetase | D-Alanyl-D-alanine + ATP + UDP-N-acetylmuramoyl-L-alanyl-D-gamma-glutamyl-meso-2,6-diaminopimelate => ADP + H+ + phosphate + UDP-N-acetylmuramoyl-L-alanyl-D-glutamyl-meso-2,6-diaminopimeloyl-D-alanyl-D-alanine | cytosol | 6.3.2.15 | Unknown | -
phospho-N-acetylmuramoyl-pentapeptide-transferase (meso-2,6-diaminopimelate) | Undecaprenyl phosphate + UDP-N-acetylmuramoyl-L-alanyl-D-glutamyl-meso-2,6-diaminopimeloyl-D-alanyl-D-alanine => Undecaprenyl-diphospho-N-acetylmuramoyl-L-alanyl-D-glutamyl-meso-2,6-diaminopimeloyl-D-alanyl-D-alanine + UMP | cytosol | 2.7.8.13 | g.927.peg.1760 | -
undecaprenyl-diphosphatase | H2O + Undecaprenyl diphosphate => H+ + phosphate + Undecaprenyl phosphate | cytosol | 3.6.1.27 | g.927.peg.1304 | -

Genes: g.927.peg.421, Unknown, g.927.peg.553, 334413.6.peg.681, 334413.6.peg.1419, 334413.6.peg.758, g.927.peg.1760, 334413.6.peg.1426, g.927.peg.1624, g.927.peg.1718, g.927.peg.1056, g.927.peg.1186, g.927.peg.383, g.927.peg.1304

Subsystem: Cell Envelope Biosynthesis